# Cardiolipin Biosynthesis CL(8:0/11:0/16:0/i-20:0) (SMP0304625)

Organism: Mus musculus
Category: Metabolite Pathway / Metabolic

## Description
Cardiolipin (CL) is an important component of the inner mitochondrial membrane where it constitutes about 20% of the total lipid composition. It is essential for the optimal function of numerous enzymes that are involved in mitochondrial energy metabolism (Wikipedia). Cardiolipin biosynthesis occurs mainly in the mitochondria, but there also exists an alternative synthesis route for CDP-diacylglycerol that takes place in the endoplasmic reticulum. This second route may supplement this pathway. All membrane-localized enzymes are coloured dark green in the image. First, dihydroxyacetone phosphate (or glycerone phosphate) from glycolysis is used by the cytosolic enzyme glycerol-3-phosphate dehydrogenase [NAD(+)] to synthesize sn-glycerol 3-phosphate. Second, the mitochondrial outer membrane enzyme glycerol-3-phosphate acyltransferase esterifies an acyl-group to the sn-1 position of sn-glycerol 3-phosphate to form 1-acyl-sn-glycerol 3-phosphate (lysophosphatidic acid or LPA). Third, the enzyme 1-acyl-sn-glycerol-3-phosphate acyltransferase converts LPA into phosphatidic acid (PA or 1,2-diacyl-sn-glycerol 3-phosphate) by esterifying an acyl-group to the sn-2 position of the glycerol backbone. PA is then transferred to the inner mitochondrial membrane to continue cardiolipin synthesis. Fourth, magnesium-dependent phosphatidate cytidylyltransferase catalyzes the conversion of PA into CDP-diacylglycerol. Fifth, CDP-diacylglycerol--glycerol-3-phosphate 3-phosphatidyltransferase synthesizes phosphatidylglycerophosphate (PGP). Sixth, phosphatidylglycerophosphatase and protein-tyrosine phosphatase dephosphorylates PGP to form phosphatidylglycerol (PG). Last, cardiolipin synthase catalyzes the synthesis of cardiolipin by transferring a phosphatidyl group from a second CDP-diacylglycerol to PG. It requires a divalent metal cation cofactor.

## Proteins
Glycerol-3-phosphate dehydrogenase [NAD(+)], cytoplasmic (Gpd1, P13707); Glycerol-3-phosphate dehydrogenase [NAD(+)], cytoplasmic (Gpd1, Q5DTS5); 1-Acyl-sn-glycerol-3-phosphate acyltransferase epsilon (Agpat5, Q9D1E8); 1-acyl-sn-glycerol-3-phosphate acyltransferase epsilon (Agpat5, Q8CGN6); Phosphatidate cytidylyltransferase 2 (Cds2, Q99L43); Phosphatidate cytidylyltransferase 2 (Cds2, Q6NSU1); CDP-diacylglycerol--glycerol-3-phosphate 3-phosphatidyltransferase, mitochondrial (Pgs1, Q8BHF7); CDP-diacylglycerol--glycerol-3-phosphate 3-phosphatidyltransferase, mitochondrial (Pgs1, Q8R4R7); Phosphatidylglycerophosphatase and protein-tyrosine phosphatase 1 (Ptpmt1, Q66GT5); Phosphatidylglycerophosphatase and protein-tyrosine phosphatase 1 (Ptpmt1, Q9D622); Glycerol-3-phosphate acyltransferase; Cardiolipin synthase

## Genes in the diagram
Gpam, Crls1

## Metabolites
Coenzyme A; Cytidine monophosphate; Cytidine triphosphate; Dihydroxyacetone phosphate; Glycerol 3-phosphate; Hydrogen Ion; LysoPA(8:0/0:0); NAD; NADH; Octanoyl-CoA; PG(16:0/16:0); Phosphate; Pyrophosphate; Undecanoyl-CoA; Water

## Reactions among these elements
1. Dihydroxyacetone phosphate + NADH => Glycerol 3-phosphate + NAD; catalyst: Glycerol-3-phosphate dehydrogenase [NAD(+)], cytoplasmic (Gpd1)
2. Octanoyl-CoA + Glycerol 3-phosphate => Coenzyme A + LysoPA(8:0/0:0); catalyst: Glycerol-3-phosphate acyltransferase (Gpam)

## References
PMID 3027100, PMID 3755721, PMID 3015943, PMID 1721057, PMID 16682971, PMID 16141072